Metabolic pathways - Clupea harengus (Atlantic herring) (part 9 of 14)
KEGG pathway char01100
Organism: Clupea harengus (Atlantic herring) (Eukaryotes > Animals > Fishes > other Teleostei)
Derived from the reference map by orthology, which does not show that the pathway is active here.

Further reactions:
- Tetrahydrofolate <=> 10-Formyltetrahydrofolate. L-Methionyl-tRNA + 10-Formyltetrahydrofolate <=> Tetrahydrofolate + N-Formylmethionyl-tRNA (R03940, EC 2.1.2.9). Catalysed by methionyl-tRNA formyltransferase: mtfmt (105893064).
- Tetrahydrofolate <=> 5,10-Methenyltetrahydrofolate. 5'-Phosphoribosylglycinamide + 5,10-Methenyltetrahydrofolate + H2O <=> 5'-Phosphoribosyl-N-formylglycinamide + Tetrahydrofolate (R04326, EC 2.1.2.2). Catalysed by phosphoribosylamine--glycine ligase / phosphoribosylglycinamide formyltransferase / phosphoribosylformylglycinamidine cyclo-ligase: gart.
- L-Methionine <=> 4-Methylthio-2-oxobutanoic acid. L-Methionine + H2O + Oxygen <=> 4-Methylthio-2-oxobutanoic acid + Ammonia + Hydrogen peroxide (R00648, EC 1.4.3.2). Catalysed by L-amino-acid oxidase: il4i1, 105899129.
- Methanethiol <=> Hydrogen sulfide. Methanethiol + Oxygen + H2O <=> Hydrogen sulfide + Formaldehyde + Hydrogen peroxide (R01851, EC 1.8.3.4). Catalysed by methanethiol oxidase: selenbp1 (105908938).
- Thiosulfate <=> Sulfite. Thiosulfate + Cyanide ion <=> Sulfite + Thiocyanate (R01931, EC 2.8.1.1). Catalysed by thiosulfate/3-mercaptopyruvate sulfurtransferase: mpst, 105893545.
- ADP <=> AMP. ADP + H2O <=> AMP + Orthophosphate (R00122, EC 3.6.1.5). Catalysed by apyrase: entpd8, entpd1, entpd3.
- AMP <=> Adenosine. ATP + Adenosine <=> ADP + AMP (R00185, EC 2.7.1.20). Catalysed by adenosine kinase: adka (105912512), 105912902.
- Adenosine <=> Adenine. Adenosine + Orthophosphate <=> Adenine + alpha-D-Ribose 1-phosphate (R01561, EC 2.4.2.1). Catalysed by purine-nucleoside phosphorylase: pnp4b, 105903825, pnp6, pnp4a, 116224656; purine-nucleoside/S-methyl-5'-thioadenosine phosphorylase / adenosine deaminase: lacc1.
- AMP <=> Adenine. AMP + Diphosphate <=> Adenine + 5-Phospho-alpha-D-ribose 1-diphosphate (R00190, EC 2.4.2.7). Catalysed by adenine phosphoribosyltransferase: aprt (105892916).
- P1,P4-Bis(5'-adenosyl)tetraphosphate <=> ATP. P1,P4-Bis(5'-adenosyl)tetraphosphate + H2O <=> ATP + AMP (R00184, EC 3.6.1.17). Catalysed by bis(5'-nucleosidyl)-tetraphosphatase: nudt2 (122131814).
- ATP <=> AMP. ATP + H2O <=> AMP + Diphosphate (R00087, EC 3.6.1.9). Catalysed by ectonucleotide pyrophosphatase/phosphodiesterase family member 1/3: enpp1, 105909028.
- ATP <=> 3',5'-Cyclic AMP. ATP <=> 3',5'-Cyclic AMP + Diphosphate (R00089, EC 4.6.1.1). Catalysed by adenylate cyclase 1: adcy1b, adcy1a; adenylate cyclase 2: adcy2b, adcy2a, 105908817; adenylate cyclase 3: 105899528, adcy3a; adenylate cyclase 5: adcy5; adenylate cyclase 6: adcy6a, adcy6b; adenylate cyclase 7: adcy7; adenylate cyclase 8: si:dkey-206f10.1, si:ch211-132f19.7; adenylate cyclase 9: adcy9a; adenylate cyclase 10: 105909680.
- 3',5'-Cyclic AMP <=> AMP. 3',5'-Cyclic AMP + H2O <=> AMP (R00191, EC 3.1.4.17, 3.1.4.53). Catalysed by cAMP-specific phosphodiesterase 4: pde4bb (105891304), 105895792, pde4ca (105900454), pde4cb (105900894), pde4d (105901219), 105902626, pde4a (105905695), pde4ba (105913193); cGMP-inhibited 3',5'-cyclic phosphodiesterase B: pde3b; dual 3',5'-cyclic-AMP and -GMP phosphodiesterase 11: pde11a; calcium/calmodulin-dependent 3',5'-cyclic nucleotide phosphodiesterase: 105900639, pde1a, pde1cb, 105910890; cGMP-dependent 3',5'-cyclic phosphodiesterase: pde2a, 122132252; high affinity cAMP-specific 3',5'-cyclic phosphodiesterase 7: pde7a (105890112), 105894674; high affinity cAMP-specific and IBMX-insensitive 3',5'-cyclic phosphodiesterase 8: pde8a (105889152); cAMP and cAMP-inhibited cGMP 3',5'-cyclic phosphodiesterase 10: pde10a; cGMP-inhibited 3',5'-cyclic phosphodiesterase A: pde3a, 116220048.
- dATP <=> dADP. dATP + Pyruvate <=> dADP + Phosphoenolpyruvate (R01138, EC 2.7.1.40). Catalysed by pyruvate kinase: 105892486, 105892487, pkma, pklr.
- dADP <=> dAMP. ATP + dAMP <=> ADP + dADP (R01547, EC 2.7.4.3). Catalysed by adenylate kinase: ak5, ak1, ak8, ak7b, ak5l, ak4, ak2; adenylate kinase: ak6; adenylate/nucleoside-diphosphate kinase: ak9.
- dAMP <=> Deoxyadenosine. dAMP + H2O <=> Deoxyadenosine + Orthophosphate (R02088, EC 3.1.3.5, 3.1.3.89). Catalysed by 5'-nucleotidase: nt5c2l1, nt5c2b, nt5c1aa, 105894157, 105895584, 105895607, nt5m, 105899417, 105900438, nt5c1ab, nt5c2a; 5'-deoxynucleotidase: hddc2; 5'-nucleotidase: nt5e.
- Deoxyadenosine <=> Deoxyinosine. Deoxyadenosine + H2O <=> Deoxyinosine + Ammonia (R02556, EC 3.5.4.4). Catalysed by adenosine deaminase: ada; adenosine deaminase CECR1: ada2a, ada2b.
- Deoxyadenosine <=> Adenine. Deoxyadenosine + Orthophosphate <=> Adenine + 2-Deoxy-D-ribose 1-phosphate (R02557, EC 2.4.2.1). Catalysed by purine-nucleoside phosphorylase: pnp4b, 105903825, pnp6, pnp4a, 116224656.
- dAMP <=> Deoxyadenosine. ATP + Deoxyadenosine <=> ADP + dAMP (R02089, EC 2.7.1.76). Catalysed by deoxycitidine/deoxyadenosine/deoxyguanosine kinase: zgc:110540, dck.
- Sulfite <=> Sulfate. Sulfite + Oxygen + H2O <=> Sulfate + Hydrogen peroxide (R00533, EC 1.8.3.1). Catalysed by sulfite oxidase: suox (105912190).
- Hydrogen sulfide <=> S-Sulfanylglutathione. Hydrogen sulfide + Glutathione + Quinone <=> S-Sulfanylglutathione + Hydroquinone (R11929, EC 1.8.5.8). Catalysed by eukaryotic sulfide quinone oxidoreductase: 105892492, sqor (105892493).
- S-Sulfanylglutathione <=> Sulfite. S-Sulfanylglutathione + Oxygen + H2O <=> Glutathione + Sulfite (R08678, EC 1.13.11.18). Catalysed by sulfur dioxygenase: ethe1 (105901653).
- Cob(I)yrinate a,c diamide <=> Adenosyl cobyrinate a,c diamide. Cob(I)yrinate a,c diamide + ATP <=> Adenosyl cobyrinate a,c diamide + Triphosphate (R05220, EC 2.5.1.17). Catalysed by cob(I)alamin adenosyltransferase: mmab, 122132574.
- 1-(5'-Phosphoribosyl)-5-amino-4-imidazolecarboxamide <=> 5-Amino-4-imidazolecarboxyamide. 1-(5'-Phosphoribosyl)-5-amino-4-imidazolecarboxamide + Diphosphate <=> 5-Amino-4-imidazolecarboxyamide + 5-Phospho-alpha-D-ribose 1-diphosphate (R04378, EC 2.4.2.7). Catalysed by adenine phosphoribosyltransferase: aprt.
- Hypoxanthine <=> Deoxyinosine. Deoxyinosine + Orthophosphate <=> Hypoxanthine + 2-Deoxy-D-ribose 1-phosphate (R02748, EC 2.4.2.1). Catalysed by purine-nucleoside phosphorylase: pnp4b, 105903825, pnp6, pnp4a, 116224656.
- IMP <=> Hypoxanthine. IMP + Diphosphate <=> Hypoxanthine + 5-Phospho-alpha-D-ribose 1-diphosphate (R01132, EC 2.4.2.8). Catalysed by hypoxanthine phosphoribosyltransferase: hprt1, hprt1l.
- IMP <=> GMP. IMP + Ammonia + NADP+ <=> GMP + NADPH + H+ (R01134, EC 1.7.1.7). Catalysed by GMP reductase: gmpr2 (105894197), gmpr (105911184).
- Dimethylallyl diphosphate <=> tRNA containing 6-isopentenyladenosine. Dimethylallyl diphosphate + tRNA adenine <=> Diphosphate + tRNA containing 6-isopentenyladenosine (R01122, EC 2.5.1.75). Catalysed by tRNA dimethylallyltransferase: trit1 (105892253).
- 3-Methyl-2-oxobutanoic acid <=> [Dihydrolipoyllysine-residue (2-methylpropanoyl)transferase] S-(2-methylpropanoyl)dihydrolipoyllysine. 3-Methyl-2-oxobutanoic acid + Enzyme N6-(lipoyl)lysine <=> [Dihydrolipoyllysine-residue (2-methylpropanoyl)transferase] S-(2-methylpropanoyl)dihydrolipoyllysine + CO2 (R01701, EC 1.2.4.4). Catalysed by 2-oxoisovalerate dehydrogenase E1 component subunit alpha: bckdha; 2-oxoisovalerate dehydrogenase E1 component subunit beta: bckdhb.
- 2-Oxobutanoate <=> 2-(alpha-Hydroxypropyl)thiamine diphosphate. 2-Oxobutanoate + Thiamin diphosphate <=> 2-(alpha-Hydroxypropyl)thiamine diphosphate + CO2 (R10996, EC 1.2.4.4). Catalysed by 2-oxoisovalerate dehydrogenase E1 component subunit alpha: bckdha; 2-oxoisovalerate dehydrogenase E1 component subunit beta: bckdhb.
- 2-(alpha-Hydroxypropyl)thiamine diphosphate <=> Enzyme N6-(S-propyldihydrolipoyl)lysine. 2-(alpha-Hydroxypropyl)thiamine diphosphate + Enzyme N6-(lipoyl)lysine <=> Enzyme N6-(S-propyldihydrolipoyl)lysine + Thiamin diphosphate (R10997, EC 1.2.4.4). Catalysed by 2-oxoisovalerate dehydrogenase E1 component subunit alpha: bckdha; 2-oxoisovalerate dehydrogenase E1 component subunit beta: bckdhb.
- (S)-3-Methyl-2-oxopentanoic acid <=> [Dihydrolipoyllysine-residue (2-methylpropanoyl)transferase] S-(2-methylbutanoyl)dihydrolipoyllysine. (S)-3-Methyl-2-oxopentanoic acid + Enzyme N6-(lipoyl)lysine <=> [Dihydrolipoyllysine-residue (2-methylpropanoyl)transferase] S-(2-methylbutanoyl)dihydrolipoyllysine + CO2 (R04225, EC 1.2.4.4). Catalysed by 2-oxoisovalerate dehydrogenase E1 component subunit alpha: bckdha; 2-oxoisovalerate dehydrogenase E1 component subunit beta: bckdhb.
- (S)-2-Methylbutanoyl-CoA <=> [Dihydrolipoyllysine-residue (2-methylpropanoyl)transferase] S-(2-methylbutanoyl)dihydrolipoyllysine. (S)-2-Methylbutanoyl-CoA + Enzyme N6-(dihydrolipoyl)lysine <=> CoA + [Dihydrolipoyllysine-residue (2-methylpropanoyl)transferase] S-(2-methylbutanoyl)dihydrolipoyllysine (R03174, EC 2.3.1.168). Catalysed by 2-oxoisovalerate dehydrogenase E2 component (dihydrolipoyl transacylase): dbt, 122131029.
- alpha-D-Glucose <=> D-Fructose (R00878, EC 5.3.1.5). Catalysed by xylose isomerase: 105896372.
- D-Fructose <=> D-Fructose 6-phosphate. ATP + D-Fructose <=> ADP + D-Fructose 6-phosphate (R00760, EC 2.7.1.1). Catalysed by hexokinase: hk2, hk1, hkdc1, 105897396, 105898373.
- D-Fructose <=> D-Fructose 1-phosphate. ATP + D-Fructose <=> ADP + D-Fructose 1-phosphate (R00866, EC 2.7.1.3). Catalysed by ketohexokinase: khk (105909927).
- D-Fructose 1-phosphate <=> Glycerone phosphate. D-Fructose 1-phosphate <=> Glycerone phosphate + D-Glyceraldehyde (R02568, EC 4.1.2.13). Catalysed by fructose-bisphosphate aldolase, class I: aldoca, aldob, aldoab, aldoaa.
- alpha-D-Glucose <=> beta-D-Glucose (R01602, EC 5.1.3.3). Catalysed by aldose 1-epimerase: galm.
- beta-D-Glucose <=> beta-D-Glucose 6-phosphate. ATP + beta-D-Glucose <=> ADP + beta-D-Glucose 6-phosphate (R01600, EC 2.7.1.1, 2.7.1.2). Catalysed by hexokinase: hk2, hk1, hkdc1, 105897396, 105898373; glucokinase: gck.
- beta-D-Glucose <=> beta-D-Glucose 6-phosphate. beta-D-Glucose + ADP <=> beta-D-Glucose 6-phosphate + AMP (R09086, EC 2.7.1.147). Catalysed by ADP-dependent glucokinase: adpgk, adpgk2.
- alpha-D-Glucose <=> Dextrin. Dextrin + H2O <=> D-Glucose + Dextrin (R01791, EC 3.2.1.3). Catalysed by maltase-glucoamylase: 105894942, si (105897125).
- alpha-D-Glucose 6-phosphate <=> alpha-D-Glucose. alpha-D-Glucose 6-phosphate + H2O <=> alpha-D-Glucose + Orthophosphate (R01788, EC 3.1.3.9). Catalysed by glucose-6-phosphatase: g6pc1a.1 (105891191), 105891226, g6pc1b (105899869), 105907934, g6pc3 (105909519), 122132085.
- (Man)1 (Ser/Thr)1 <=> (GlcNAc)1 (Man)1 (Ser/Thr)1. UDP-N-acetyl-D-glucosamine + G13027 <=> UDP + G13026 (R07619, EC 2.4.1.-). Catalysed by beta-1,2-N-acetylglucosaminyltransferase: pomgnt1 (105913210).
- (GlcNAc)1 (Man)1 (Ser/Thr)1 <=> (GlcNAc)2 (Man)1 (Ser/Thr)1. UDP-N-acetyl-D-glucosamine + G13026 <=> UDP + G13028 (R07621, EC 2.4.1.-). Catalysed by mannosyl alpha-1,6-glycoprotein beta-1,6-N-acetyl-glucosaminyltransferase, isozyme B: mgat5b.
- CTP <=> CMP. CTP + H2O <=> CMP + Diphosphate (R00515, EC 3.6.1.9, 3.6.1.-). Catalysed by ectonucleotide pyrophosphatase/phosphodiesterase family member 1/3: enpp1, 105909028; putative bifunctional nucleoside triphosphate pyrophosphatase / methyltransferase: asmtl (105905963).
- CMP <=> Cytidine. CMP + H2O <=> Cytidine + Orthophosphate (R00511, EC 3.1.3.5, 3.1.3.91). Catalysed by 5'-nucleotidase: nt5c2l1, nt5c2b, nt5c1aa, 105894157, 105895584, 105895607, nt5m, 105899417, 105900438, nt5c1ab, nt5c2a; 5'-nucleotidase: nt5e; 7-methylguanosine nucleotidase: 105890780, nt5c3a (105897638).
- Cytidine <=> Uridine. Cytidine + H2O <=> Uridine + Ammonia (R01878, EC 3.5.4.5). Catalysed by cytidine deaminase: cdab (105898129), zgc:103586 (105907191), cdaa (105912702).
- Malonate <=> Malonyl-CoA. ATP + Malonate + CoA <=> AMP + Diphosphate + Malonyl-CoA (R12300, EC 6.2.1.76, 6.2.1.-). Catalysed by malonyl-CoA/methylmalonyl-CoA synthetase: acsf3.
- Uracil <=> Pseudouridine 5'-phosphate. Uracil + D-Ribose 5-phosphate <=> Pseudouridine 5'-phosphate + H2O (R01055, EC 4.2.1.70). Catalysed by pseudouridylate synthase / pseudouridine kinase: zgc:136858 (105913397).
- CMP <=> Cytidine. ATP + Cytidine <=> ADP + CMP (R00513, EC 2.7.1.48). Catalysed by uridine kinase: uck2b (105891337), si:ch211-243j20.2 (105892978), uck2a (105900889), uck1 (105902552), uckl1a (105906370), uckl1b (105912750).
- CMP <=> Cytidine. UTP + Cytidine <=> UDP + CMP (R00516). Catalysed by uridine kinase: uck2b, si:ch211-243j20.2, uck2a, uck1, uckl1a, uckl1b.
- CMP <=> Cytidine. GTP + Cytidine <=> GDP + CMP (R00517, EC 2.7.1.48). Catalysed by uridine kinase: uck2b, si:ch211-243j20.2, uck2a, uck1, uckl1a, uckl1b.
- CMP <=> Cytidine. dATP + Cytidine <=> dADP + CMP (R01548). Catalysed by uridine kinase: uck2b, si:ch211-243j20.2, uck2a, uck1, uckl1a, uckl1b.
- CMP <=> Cytidine. dGTP + Cytidine <=> dGDP + CMP (R02091). Catalysed by uridine kinase: uck2b, si:ch211-243j20.2, uck2a, uck1, uckl1a, uckl1b.
- CMP <=> Cytidine. dCTP + Cytidine <=> dCDP + CMP (R02371). Catalysed by uridine kinase: uck2b, si:ch211-243j20.2, uck2a, uck1, uckl1a, uckl1b.
- CMP <=> Cytidine. dUTP + Cytidine <=> dUDP + CMP (R02372). Catalysed by uridine kinase: uck2b, si:ch211-243j20.2, uck2a, uck1, uckl1a, uckl1b.
- CTP <=> CDP. CTP + H2O <=> CDP + Orthophosphate (R00569, EC 3.6.1.5). Catalysed by apyrase: entpd8, entpd1, entpd3.
- CDP <=> CMP. ATP + CMP <=> ADP + CDP (R00512, EC 2.7.4.14). Catalysed by UMP-CMP kinase: cmpk1; UMP-CMP kinase 2, mitochondrial: cmpk2.
- CDP <=> CMP. CDP + H2O <=> CMP + Orthophosphate (R00514, EC 3.6.1.5). Catalysed by apyrase: entpd8, entpd1, entpd3.
- dCTP <=> dCMP. dCTP + H2O <=> dCMP + Diphosphate (R01668, EC 3.6.1.12). Catalysed by dCTP diphosphatase: dctpp1 (105904046).
- UTP <=> UDP. UTP + H2O <=> UDP + Orthophosphate (R00159, EC 3.6.1.5). Catalysed by apyrase: entpd8, entpd1, entpd3.
- dUDP <=> dUMP. ATP + dUMP <=> ADP + dUDP (R02098, EC 2.7.4.9). Catalysed by dTMP kinase: dtymk.
- dUMP <=> dCMP. dCMP + H2O <=> dUMP + Ammonia (R01663, EC 3.5.4.12). Catalysed by dCMP deaminase: dctd (105908431).
- L-Lysine + Biotin <=> Biocytin. Biocytin + H2O <=> Biotin + L-Lysine (R01077, EC 3.5.1.12). Catalysed by biotinidase: btd (105903673).
- D-Proline <=> 1-Pyrroline-2-carboxylate. D-Proline + Oxygen <=> 1-Pyrroline-2-carboxylate + Hydrogen peroxide (R02894, EC 1.4.3.3). Catalysed by D-amino-acid oxidase: 105896865.
- Cadaverine <=> 5-Aminopentanal. Cadaverine + H2O + Oxygen <=> 5-Aminopentanal + Ammonia + Hydrogen peroxide (R06740, EC 1.4.3.21). Catalysed by primary-amine oxidase: aoc2 (105899870).
- (S)-2,3,4,5-Tetrahydropyridine-2-carboxylate <=> L-Pipecolate. L-Pipecolate + Oxygen <=> (S)-2,3,4,5-Tetrahydropyridine-2-carboxylate + Hydrogen peroxide (R02204, EC 1.5.3.7). Catalysed by sarcosine oxidase / L-pipecolate oxidase: 105890439, pipox.
- D-Serine <=> Pyruvate. D-Serine <=> Pyruvate + Ammonia (R00221, EC 4.3.1.18). Catalysed by D-serine ammonia-lyase: zgc:162816 (105896624).
- L-Serine <=> Dehydroalanine. L-Serine <=> Dehydroalanine + H2O (R00590, EC 4.3.1.17). Catalysed by L-serine/L-threonine ammonia-lyase: 105904315, sdsl.
- L-Serine <=> L-Cysteine. L-Serine + Hydrogen sulfide <=> L-Cysteine + H2O (R00891, EC 4.2.1.22). Catalysed by cystathionine beta-synthase: 105908670.
- L-Serine <=> 5,10-Methylenetetrahydromethanopterin. L-Serine + 5,6,7,8-Tetrahydromethanopterin <=> 5,10-Methylenetetrahydromethanopterin + Glycine + H2O (R09099, EC 2.1.2.1). Catalysed by glycine hydroxymethyltransferase: shmt2, shmt1.
- UDP-N-acetyl-alpha-D-glucosamine <=> Chitin. UDP-N-acetyl-alpha-D-glucosamine + Chitin <=> UDP + Chitin (R02335, EC 2.4.1.16). Catalysed by chitin synthase: 105911525, chs1 (105911527), chs2 (116219032).
- N-Acetyl-D-glucosamine <=> N-Acetyl-D-mannosamine (R01207, EC 5.1.3.8). Catalysed by N-acylglucosamine 2-epimerase: renbp (105893666).
- Chitobiose <=> N-Acetyl-D-glucosamine. Chitobiose + H2O <=> 2 N-Acetyl-D-glucosamine (R00022, EC 3.2.1.52). Catalysed by hexosaminidase: hexb, hexa.
- Uroporphyrinogen I <=> Coproporphyrinogen I. Uroporphyrinogen I <=> Coproporphyrinogen I + 4 CO2 (R04972, EC 4.1.1.37). Catalysed by uroporphyrinogen decarboxylase: urod.
- Heme <=> Biliverdin. Heme + 3 [Reduced NADPH---hemoprotein reductase] + 3 Oxygen <=> Biliverdin + CO + Fe2+ + 3 [Oxidized NADPH---hemoprotein reductase] + 3 H2O (R00311, EC 1.14.14.18). Catalysed by heme oxygenase 1: hmox1a (105898695), hmox1b (105910168); heme oxygenase 2: hmox2b (105910101).
- Heme <=> Heme O. Heme + H2O + trans,trans-Farnesyl diphosphate <=> Heme O + Diphosphate (R07411, EC 2.5.1.141). Catalysed by heme o synthase: cox10 (105904250).
- Heme O <=> Heme A. Heme O + H2O + 2 Acceptor <=> Heme A + 2 Reduced acceptor (R07412, EC 1.17.99.9). Catalysed by heme a synthase: cox15 (105900835), 122129945.
- L-Proline <=> Hydroxyproline. L-Proline + 2-Oxoglutarate + Oxygen <=> Hydroxyproline + Succinate + CO2 (R01252, EC 1.14.11.2). Catalysed by prolyl 4-hydroxylase: p4ha2 (105902091), p4ha1b (105906105), p4ha1a (105909121), p4ha3 (105911160), 122128511.
- Hydroxyproline <=> L-1-Pyrroline-3-hydroxy-5-carboxylate. Hydroxyproline + NAD+ <=> L-1-Pyrroline-3-hydroxy-5-carboxylate + NADH + H+ (R03291, EC 1.5.1.2). Catalysed by pyrroline-5-carboxylate reductase: pycr3, pycr1a.
- Hydroxyproline <=> L-1-Pyrroline-3-hydroxy-5-carboxylate. Hydroxyproline + NADP+ <=> L-1-Pyrroline-3-hydroxy-5-carboxylate + NADPH + H+ (R03293, EC 1.5.1.2). Catalysed by pyrroline-5-carboxylate reductase: pycr3, pycr1a.
- Hydroxyproline <=> L-1-Pyrroline-3-hydroxy-5-carboxylate. Hydroxyproline + Quinone <=> L-1-Pyrroline-3-hydroxy-5-carboxylate + Hydroquinone (R03295, EC 1.5.5.3). Catalysed by hydroxyproline dehydrogenase: prodh2 (105909097).
- alpha-D-Ribose 1-phosphate <=> D-Ribose 5-phosphate (R01057, EC 5.4.2.2, 5.4.2.7). Catalysed by phosphoglucomutase: 105891376, pgm1; phosphoglucomutase / phosphopentomutase: pgm2.
- UMP <=> UTP. UTP + H2O <=> UMP + Diphosphate (R00662, EC 3.6.1.9, 3.6.1.-). Catalysed by ectonucleotide pyrophosphatase/phosphodiesterase family member 1/3: enpp1, 105909028; putative bifunctional nucleoside triphosphate pyrophosphatase / methyltransferase: asmtl.
- UMP <=> Uridine. UMP + H2O <=> Uridine + Orthophosphate (R00963, EC 3.1.3.5). Catalysed by 5'-nucleotidase: nt5c2l1, nt5c2b, nt5c1aa, 105894157, 105895584, 105895607, nt5m, 105899417, 105900438, nt5c1ab, nt5c2a; 5'-nucleotidase: nt5e.
- UMP <=> Uridine. UTP + Uridine <=> UDP + UMP (R00967). Catalysed by uridine kinase: uck2b, si:ch211-243j20.2, uck2a, uck1, uckl1a, uckl1b.
- UMP <=> Uridine. GTP + Uridine <=> GDP + UMP (R00968, EC 2.7.1.48). Catalysed by uridine kinase: uck2b, si:ch211-243j20.2, uck2a, uck1, uckl1a, uckl1b.
- UMP <=> Uridine. ITP + Uridine <=> IDP + UMP (R00970). Catalysed by uridine kinase: uck2b, si:ch211-243j20.2, uck2a, uck1, uckl1a, uckl1b.
- UMP <=> Uridine. dGTP + Uridine <=> dGDP + UMP (R01880). Catalysed by uridine kinase: uck2b, si:ch211-243j20.2, uck2a, uck1, uckl1a, uckl1b.
- UMP <=> Uridine. dTTP + Uridine <=> dTDP + UMP (R02097). Catalysed by uridine kinase: uck2b, si:ch211-243j20.2, uck2a, uck1, uckl1a, uckl1b.
- UMP <=> Uridine. dCTP + Uridine <=> dCDP + UMP (R02327). Catalysed by uridine kinase: uck2b, si:ch211-243j20.2, uck2a, uck1, uckl1a, uckl1b.
- UMP <=> Uridine. dUTP + Uridine <=> dUDP + UMP (R02332). Catalysed by uridine kinase: uck2b, si:ch211-243j20.2, uck2a, uck1, uckl1a, uckl1b.
- Riboflavin <=> FMN. FMN + H2O <=> Riboflavin + Orthophosphate (R00548, EC 3.1.3.2). Catalysed by tartrate-resistant acid phosphatase type 5: acp5b (105889258), acp5a (105903446); low molecular weight phosphotyrosine protein phosphatase: acp1; lysosomal acid phosphatase: acp2 (105889047).
- FAD <=> FMN. FAD + H2O <=> AMP + FMN (R00160, EC 3.6.1.9). Catalysed by ectonucleotide pyrophosphatase/phosphodiesterase family member 1/3: enpp1, 105909028.
- Thiamin diphosphate <=> Thiamin monophosphate. Thiamin diphosphate + H2O <=> Thiamin monophosphate + Orthophosphate (R00615, EC 3.6.1.15). Catalysed by nucleoside-triphosphatase: ntpcr.
- Thiamin diphosphate <=> Thiamin triphosphate. Thiamin triphosphate + H2O <=> Thiamin diphosphate + Orthophosphate (R00618, EC 3.6.1.28). Catalysed by thiamine-triphosphatase: thtpa (122130370).
- Thiamin diphosphate <=> Thiamin triphosphate. Thiamin diphosphate + ADP <=> Thiamin triphosphate + AMP (R11319, EC 2.7.4.3). Catalysed by adenylate kinase: ak5, ak1, ak8, ak7b, ak5l, ak4, ak2.
- 1-Phosphatidyl-D-myo-inositol <=> Inositol 1-phosphate. 1-Phosphatidyl-D-myo-inositol + H2O <=> Inositol 1-phosphate + 1,2-Diacyl-sn-glycerol (R03332, EC 3.1.4.11, 4.6.1.13). Catalysed by phosphatidylinositol phospholipase C, gamma-1: plcg1, 122130602; 1-phosphatidylinositol phosphodiesterase: si:dkey-266f7.9 (105901465); phosphatidylinositol phospholipase C, delta: plcd1a, 105890668, plcd1b, plcd4a, plcd3b, plcd4b; phosphatidylinositol phospholipase C, beta: plcb3, plcb2, plcb1, plcb4a, plcb4b, plcb1l; phosphatidylinositol phospholipase C, gamma-2: 105900725, plcg2; phosphatidylinositol phospholipase C, epsilon: plce1, 105902333; phosphatidylinositol phospholipase C, zeta: 105910435; phosphatidylinositol phospholipase C, eta: plch1, plch2b, plch2a.
- Inositol 1-phosphate <=> myo-Inositol. Inositol 1-phosphate + H2O <=> myo-Inositol + Orthophosphate (R01185, EC 3.1.3.25). Catalysed by myo-inositol-1(or 4)-monophosphatase: impa2.
- myo-Inositol + CDP-diacylglycerol <=> 1-Phosphatidyl-D-myo-inositol. CDP-diacylglycerol + myo-Inositol <=> CMP + 1-Phosphatidyl-D-myo-inositol (R01802, EC 2.7.8.11). Catalysed by CDP-diacylglycerol--inositol 3-phosphatidyltransferase: cdipt (105912001).
- 1-Phosphatidyl-D-myo-inositol <=> 1-Phosphatidyl-1D-myo-inositol 3-phosphate. ATP + 1-Phosphatidyl-D-myo-inositol <=> ADP + 1-Phosphatidyl-1D-myo-inositol 3-phosphate (R03362, EC 2.7.1.137, 2.7.1.154). Catalysed by phosphatidylinositol 3-kinase: pik3c3 (105904572); phosphatidylinositol-4-phosphate 3-kinase: pik3c2b (105895879), pik3c2a (105905592), pik3c2g (105910366).
- 1-Phosphatidyl-D-myo-inositol <=> 1-Phosphatidyl-1D-myo-inositol 3-phosphate. 1-Phosphatidyl-1D-myo-inositol 3-phosphate + H2O <=> 1-Phosphatidyl-D-myo-inositol + Orthophosphate (R03363, EC 3.1.3.64, 3.1.3.67). Catalysed by myotubularin: mtm1 (105891635); phosphatidylinositol-3,4,5-trisphosphate 3-phosphatase and dual-specificity protein phosphatase PTEN: 105900832, ptenb (122130822).
- 1-Phosphatidyl-D-myo-inositol <=> 1-Phosphatidyl-1D-myo-inositol 4-phosphate. 1-Phosphatidyl-1D-myo-inositol 4-phosphate + H2O <=> 1-Phosphatidyl-D-myo-inositol + Orthophosphate (R11680, EC 3.1.3.-). Catalysed by phosphatidylinositol 4-phosphatase: sacm1lb (105910108), sacm1la (122132245); phosphatidylinositol 4-phosphatase: inpp5f (122130314).
- 1-Phosphatidyl-1D-myo-inositol 4-phosphate <=> 1-Phosphatidyl-D-myo-inositol 4,5-bisphosphate. 1-Phosphatidyl-D-myo-inositol 4,5-bisphosphate + H2O <=> 1-Phosphatidyl-1D-myo-inositol 4-phosphate + Orthophosphate (R04404, EC 3.1.3.36). Catalysed by inositol polyphosphate 5-phosphatase INPP5B/F: ocrl (105893096), inpp5b (105910083); inositol polyphosphate 5-phosphatase INPP5E: inpp5e (105889666); synaptojanin: synj1 (105907447).
- 1-Phosphatidyl-1D-myo-inositol 4-phosphate <=> 1-Phosphatidyl-1D-myo-inositol 3,4-bisphosphate. ATP + 1-Phosphatidyl-1D-myo-inositol 4-phosphate <=> ADP + 1-Phosphatidyl-1D-myo-inositol 3,4-bisphosphate (R05795, EC 2.7.1.154). Catalysed by phosphatidylinositol-4-phosphate 3-kinase: pik3c2b, pik3c2a, pik3c2g.
- 1-Phosphatidyl-1D-myo-inositol 3,4-bisphosphate <=> 1-Phosphatidyl-1D-myo-inositol 3-phosphate. 1-Phosphatidyl-1D-myo-inositol 3,4-bisphosphate + H2O <=> 1-Phosphatidyl-1D-myo-inositol 3-phosphate + Orthophosphate (R07299, EC 3.1.3.66). Catalysed by inositol polyphosphate-4-phosphatase: inpp4ab, inpp4b, inpp4aa.
- (GlcN)1 (Ino(acyl)-P)1 (Man)4 (EtN)1 (P)1 <=> (GlcN)1 (Ino(acyl)-P)1 (Man)4 (EtN)2 (P)2. Phosphatidylethanolamine + G00140 <=> 1,2-Diacyl-sn-glycerol + G00141 (R05923, EC 2.7.-.-). Catalysed by GPI ethanolamine phosphate transferase 2/3 subunit F: pigf; GPI ethanolamine phosphate transferase 3 subunit O: pigo.
- (GlcN)1 (Ino(acyl)-P)1 (Man)4 (EtN)2 (P)2 <=> (GlcN)1 (Ino(acyl)-P)1 (Man)4 (EtN)3 (P)3. Phosphatidylethanolamine + G00141 <=> 1,2-Diacyl-sn-glycerol + G00151 (R05924, EC 2.7.-.-). Catalysed by GPI ethanolamine phosphate transferase 2/3 subunit F: pigf; ethanolamine phosphate transferase 2 subunit G: pigg.
- 2-Polyprenyl-6-methoxyphenol <=> 2-Polyprenyl-6-methoxy-1,4-benzoquinone. 2-Polyprenyl-6-methoxyphenol + Oxygen <=> 2-Polyprenyl-6-methoxy-1,4-benzoquinone + H2O (R08773, EC 1.14.13.-). Catalysed by 4-hydroxy-3-polyprenylbenzoate 5-hydroxylase / 2-methoxy-6-polyprenylphenol 4-hydroxylase: coq6.
- 2-Polyprenyl-6-methoxy-1,4-benzoquinone <=> 2-Polyprenyl-3-methyl-6-methoxy-1,4-benzoquinone. 2-Polyprenyl-6-methoxy-1,4-benzoquinone + S-Adenosyl-L-methionine <=> 2-Polyprenyl-3-methyl-6-methoxy-1,4-benzoquinone + S-Adenosyl-L-homocysteine (R08774). Catalysed by 2-methoxy-6-polyprenyl-1,4-benzoquinol methylase: coq5.
- 2-Polyprenyl-3-methyl-6-methoxy-1,4-benzoquinone <=> 2-Polyprenyl-3-methyl-5-hydroxy-6-methoxy-1,4-benzoquinone. 2-Polyprenyl-3-methyl-6-methoxy-1,4-benzoquinone + Reduced acceptor + Oxygen <=> 2-Polyprenyl-3-methyl-5-hydroxy-6-methoxy-1,4-benzoquinone + Acceptor + H2O (R08775, EC 1.14.13.-). Catalysed by 3-demethoxyubiquinol 3-hydroxylase: 105899925, coq7.
- L-Homocysteine <=> L-Methionine. S-Methyl-L-methionine + L-Homocysteine <=> 2 L-Methionine (R11063, EC 2.1.1.10). Catalysed by homocysteine S-methyltransferase: zgc:172121 (122131892).
- UDP-glucose <=> D-Glucose 1-phosphate. UDP-glucose + H2O <=> UMP + D-Glucose 1-phosphate (R00287, EC 3.6.1.9). Catalysed by ectonucleotide pyrophosphatase/phosphodiesterase family member 1/3: enpp1, 105909028.
- Sucrose <=> D-Glucose + D-Fructose. Sucrose + H2O <=> D-Fructose + D-Glucose (R00801, EC 3.2.1.20). Catalysed by maltase-glucoamylase: 105894942, si; lysosomal alpha-glucosidase: gaa (105891551), 105905770; neutral alpha-glucosidase C: ganc (105899097).
- D-Glucose 1-phosphate <=> alpha-D-Glucose 1,6-bisphosphate. 3-Phospho-D-glyceroyl phosphate + D-Glucose 1-phosphate <=> 3-Phospho-D-glycerate + alpha-D-Glucose 1,6-bisphosphate (R01660, EC 2.7.1.106). Catalysed by glucose-1,6-bisphosphate synthase: pgm2l1 (105909756).
- alpha,alpha-Trehalose <=> D-Glucose. alpha,alpha-Trehalose + H2O <=> 2 D-Glucose (R00010, EC 3.2.1.28). Catalysed by alpha,alpha-trehalase: treh (105904807).
- UDP-glucuronate <=> D-Glucuronate. UDP-glucuronate + H2O <=> UDP + D-Glucuronate (R08615, EC 2.4.1.17). Catalysed by glucuronosyltransferase: 105888950, 105888953, 105888961, 105892331, 105892333, 105892510, 105892771, ugt1b1, 105898547, ugt5g2, 105902453, 105902454, 105902534, 105902657, 105902658, 105902661, ugt2b3, 105903084, 105903105, ugt5e1, 116217914, 116219999, 116225256, 122128480, 122130402, 122130403, ugt5d1, 122132950.
- D-Glucuronolactone <=> D-Glucarate. D-Glucuronolactone + NAD+ + 2 H2O <=> D-Glucarate + NADH + H+ (R02957, EC 1.2.1.3). Catalysed by aldehyde dehydrogenase (NAD+): aldh16a1, aldh3a2b, 105897198, 105897199, 122130857; aldehyde dehydrogenase family 9 member A1: aldh9a1b, aldh9a1a.1, 105900888; aldehyde dehydrogenase family 7 member A1: aldh7a1.
- L-Arabitol <=> L-Arabinose. L-Arabitol + NAD+ <=> L-Arabinose + NADH + H+ (R01758, EC 1.1.1.21). Catalysed by aldehyde reductase: akr1b1.2 (105910487).
- L-Arabitol <=> L-Arabinose. L-Arabitol + NADP+ <=> L-Arabinose + NADPH + H+ (R01759, EC 1.1.1.21). Catalysed by aldehyde reductase: akr1b1.2.
- (GlcNAc)3 (Man)3 (Asn)1 <=> (GlcNAc)3 (LFuc)1 (Man)3 (Asn)1. GDP-L-fucose + G00014 <=> GDP + G10770 (R09319, EC 2.4.1.68). Catalysed by glycoprotein 6-alpha-L-fucosyltransferase: fut8a, fut8b.
